Reactions with no subsystem in an organism or community that the file does not name
Subsystem of bg11-EX_photon_e:95.61-ethylene_28Context_Model (extrevaro/e-merlin), a genome-scale metabolic model of an organism or community that the file does not name. It holds 1 reaction and 2 genes.

reaction | equation | compartment | EC | gene rule | PMID
FTR: Ferredoxin thioredoxin reductase | 2 H+ + 2 Reduced ferredoxin + Oxidized thioredoxin → 2 Oxidized ferredoxin + Reduced thioredoxin | cytosol | 1.8.7.2 | SGL_RS14680 and SGL_RS14935 | -